Path2Models BMID000000140547: Pyruvate metabolism
Organism: Prosthecochloris aestuarii (strain DSM 271 / SK 413)
40 reactions and 49 genes.
The model assigns no subsystems; reactions are grouped by the KEGG pathway of their KEGG reaction, so a group may be only a fragment of its pathway. Arrows are two-way because the pipeline did not curate directions.

- acetyl phosphate(2-) + ADP <-> acetate + ATP in the intracellular. ATP:acetate phosphotransferase (EC 2.7.2.1, 2.7.2.15), encoded by Paes_1621 or MetaCyc_GHUT_1666_MONOMER.
- H2O + acetaldehyde + NAD(+) <-> 2 H(+) + NADH(2-) + acetate in the intracellular. Acetaldehyde:NAD+ oxidoreductase (EC 1.17.1.4, 1.2.1.18, 1.2.1.19, 1.2.1.21, 1.2.1.22, 1.2.1.24, 1.2.1.28, 1.2.1.3, 1.2.1.31, 1.2.1.32, 1.2.1.36, 1.2.1.39, 1.2.1.41, 1.2.1.46, 1.2.1.47, 1.2.1.48, 1.2.1.5, 1.2.1.69, 1.2.1.8, 1.5.1.12), encoded by Paes_1918 or MetaCyc_GHUT_1905_MONOMER or MetaCyc_GHUT_1966_MONOMER.
- H(+) + acetate + ATP <-> diphosphate(3-) + acetyl AMP in the intracellular. ATP:acetate adenylyltransferase (EC 6.2.1.1), encoded by Paes_0504.
- H(+) + AMP + acetyl-CoA(4-) <-> CoA + acetyl AMP in the intracellular. acetyl adenylate:CoA acetyltransferase (EC 6.2.1.1), encoded by Paes_0504.
- pyruvate + ATP + phosphate <-> H(+) + diphosphate(3-) + AMP + phosphoenolpyruvate in the intracellular. ATP:pyruvate,phosphate phosphotransferase (EC 2.7.9.1), encoded by Paes_0479 or MetaCyc_GHUT_496_MONOMER.
- H(+) + oxaloacetate + GTP <-> CO(2) + GDP(2-) + phosphoenolpyruvate in the intracellular. GTP:oxaloacetate carboxy-lyase (adding GTP;phosphoenolpyruvate-forming) (EC 4.1.1.32), encoded by Paes_0052 or MetaCyc_GHUT_53_MONOMER.
- H(+) + CO(2) + phosphoenolpyruvate + IDP <-> ITP(3-) + oxaloacetate in the intracellular. ITP:oxaloacetate carboxy-lyase (adding ITP; phosphoenolpyruvate-forming) (EC 4.1.1.32, 4.1.1.49), encoded by Paes_0052.
- H(+) + NADH(2-) + oxaloacetate <-> NAD(+) + (S)-malate in the intracellular. (S)-malate:NAD+ oxidoreductase (EC 1.1.1.299, 1.1.1.37, 1.1.1.38), encoded by Paes_1603 or MetaCyc_GHUT_1471_MONOMER.
- H2O + fumarate(2-) <-> (S)-malate in the intracellular. (S)-malate hydro-lyase (fumarate-forming) (EC 4.2.1.2), encoded by Paes_0904 or MetaCyc_GHUT_939_MONOMER.
- H(+) + oxaloacetate + NADPH <-> NADP(+) + (S)-malate in the intracellular. (S)-malate:NADP+ oxidoreductase (EC 1.1.1.299, 1.1.1.82), encoded by Paes_1603 or MetaCyc_GHUT_1648_MONOMER.
- CO(2) + pyruvate + NADPH <-> NADP(+) + (S)-malate in the intracellular. (S)-Malate:NADP+ oxidoreductase(oxaloacetate-decarboxylating) (EC 1.1.1.38, 1.1.1.39, 1.1.1.40, 4.1.1.3), encoded by MetaCyc_GHUT_1648_MONOMER.
- NAD(+) + (S)-malate <-> NADH(2-) + CO(2) + pyruvate in the intracellular. (S)-malate:NAD+ oxidoreductase (decarboxylating) (EC 1.1.1.38, 1.1.1.39, 1.1.1.40, 4.1.1.3), encoded by MetaCyc_GHUT_1648_MONOMER.
- H(+) + oxaloacetate <-> CO(2) + pyruvate in the intracellular. oxaloacetate carboxy-lyase (pyruvate-forming) (EC 1.1.1.38, 1.1.1.40, 4.1.1.-, 4.1.1.3), encoded by Paes_0917 or Paes_0916.
- H(+) + H(+) + pyruvate + Thiamine diphosphate <-> CO(2) + 2-Hydroxyethyl-ThPP in the intracellular. pyruvate:thiamin diphosphate acetaldehydetransferase (decarboxylating) (EC 1.2.4.1, 2.2.1.6, 4.1.1.1), encoded by Paes_0742 or Paes_0743 or Paes_1439.
- H(+) + [Dihydrolipoyllysine-residue acetyltransferase] S-acetyldihydrolipoyllysine + Thiamine diphosphate <-> 2-Hydroxyethyl-ThPP + Enzyme N6-(lipoyl)lysine in the intracellular. R03270 (EC 1.2.4.1), encoded by Paes_1439.
- H(+) + NADH(2-) + Enzyme N6-(lipoyl)lysine <-> dihydrolipoylprotein + NAD(+) in the intracellular. enzyme N6-(dihydrolipoyl)lysine:NAD+ oxidoreductase (EC 1.8.1.4), encoded by Paes_1439 or Paes_0295 or Paes_0296 or Paes_1454 or Paes_1455.
- dihydrolipoylprotein + acetyl-CoA(4-) <-> CoA + [Dihydrolipoyllysine-residue acetyltransferase] S-acetyldihydrolipoyllysine in the intracellular. acetyl-CoA:enzyme N6-(dihydrolipoyl)lysine S-acetyltransferase (EC 2.3.1.12), encoded by Paes_1439.
- H(+) + NADH(2-) + pyruvate <-> (S)-lactate + NAD(+) in the intracellular. (S)-Lactate:NAD+ oxidoreductase (EC 1.1.1.27), encoded by MetaCyc_GHUT_1648_MONOMER.
- H(+) + NADH(2-) + pyruvate <-> (R)-lactate + NAD(+) in the intracellular. (R)-Lactate:NAD+ oxidoreductase (EC 1.1.1.28), no gene assigned.
- 2 H(+) + pyruvate + 2 ferrocytochrome c <-> 2 ferricytochrome c + (R)-lactate in the intracellular. (R)-Lactate:ferricytochrome-c 2-oxidoreductase (EC 1.1.2.4), encoded by Paes_0708.
- H(+) + (R)-lactate + glutathione <-> (R)-S-lactoylglutathionate(1-) + H2O in the intracellular. (R)-S-Lactoylglutathione hydrolase (EC 3.1.2.6), encoded by Paes_0246.
- H2O + NAD(+) + (R)-lactaldehyde <-> 2 H(+) + NADH(2-) + (R)-lactate in the intracellular. (R)-Lactaldehyde:NAD+ 2-oxidoreductase (EC 1.2.1.21, 1.2.1.23), no gene assigned.
- H(+) + NADH(2-) + acetyl-CoA(4-) <-> CoA + acetaldehyde + NAD(+) in the intracellular. acetaldehyde:NAD+ oxidoreductase (CoA-acetylating) (EC 1.2.1.10), encoded by MetaCyc_GHUT_1905_MONOMER or MetaCyc_GHUT_1966_MONOMER.
- H2O + NADP(+) + acetaldehyde <-> 2 H(+) + acetate + NADPH in the intracellular. Acetaldehyde:NADP+ oxidoreductase (EC 1.2.1.3, 1.2.1.4, 1.2.1.5), encoded by Paes_1918.
- H2O + acetyl phosphate(2-) <-> H(+) + acetate + phosphate in the intracellular. Acetyl phosphate phosphohydrolase (EC 3.6.1.7), encoded by Paes_0122.
- acetyl phosphate(2-) + phosphate <-> diphosphate(3-) + acetate in the intracellular. diphosphate:acetate phosphotransferase (EC 2.7.2.12), encoded by Paes_1621.
- CoA + acetate + ATP <-> acetyl-CoA(4-) + ADP + phosphate in the intracellular. Acetate:CoA ligase (ADP-forming) (EC 6.2.1.13), encoded by Paes_0504 or MetaCyc_GHUT_521_MONOMER.
- H2O + acetyl-CoA(4-) + 3-methyl-2-oxobutanoate <-> H(+) + CoA + (2S)-2-isopropylmalate(2-) in the intracellular. acetyl-CoA:3-methyl-2-oxobutanoate C-acetyltransferase (thioester-hydrolysing, carboxymethyl-forming) (EC 2.3.3.13, 4.1.3.12), encoded by Paes_0183 or Paes_0736 or Paes_0739 or MetaCyc_GHUT_191_MONOMER or MetaCyc_GHUT_763_MONOMER or MetaCyc_GHUT_760_MONOMER.
- H2O + 2-oxoglutarate + acetyl-CoA(4-) <-> H(+) + (2R)-homocitrate + CoA in the intracellular. acetyl-CoA:2-oxoglutarate C-acetyltransferase (thioester-hydrolysing, carboxymethyl forming) (EC 2.3.3.14, 4.1.3.21), encoded by Paes_1624.
- H(+) + malonyl-CoA(5-) + ADP + phosphate <-> acetyl-CoA(4-) + ATP + bicarbonate in the intracellular. Acetyl-CoA:carbon-dioxide ligase (ADP-forming) (EC 6.4.1.2), encoded by Paes_0290 or Paes_0291 or Paes_0294 or Paes_1839.
- pyruvate + ATP + bicarbonate <-> H(+) + oxaloacetate + ADP + phosphate in the intracellular. Pyruvate:carbon-dioxide ligase (ADP-forming) (EC 6.4.1.1), encoded by Paes_0916 or Paes_0917.
- CO(2) + ADP + phosphoenolpyruvate <-> ATP + oxaloacetate in the intracellular. ATP:oxaloacetate carboxy-lyase (transphosphorylating;phosphoenolpyruvate-forming) (EC 4.1.1.49), encoded by Paes_0052.
- H(+) + oxaloacetate + phosphate <-> CO(2) + H2O + phosphoenolpyruvate in the intracellular. phosphate:oxaloacetate carboxy-lyase (adding phosphate;phosphoenolpyruvate-forming) (EC 4.1.1.31), encoded by Paes_0052.
- H(+) + CO(2) + reduced ferredoxin + acetyl-CoA(4-) <-> CoA + oxidized ferredoxin + pyruvate in the intracellular. pyruvate:ferredoxin 2-oxidoreductase (CoA-acetylating) (EC 1.2.7.-, 1.2.7.1), encoded by Paes_0531 or Paes_1439 or MetaCyc_GHUT_1495_MONOMER.
- pyruvate + ATP <-> H(+) + ADP + phosphoenolpyruvate in the intracellular. ATP:pyruvate 2-O-phosphotransferase (EC 2.7.1.40), encoded by Paes_2009.
- H2O + pyruvate + ATP <-> 2 H(+) + AMP + phosphoenolpyruvate + phosphate in the intracellular. ATP:pyruvate,water phosphotransferase (EC 2.7.9.2), encoded by MetaCyc_GHUT_496_MONOMER.
- CoA + pyruvate <-> acetyl-CoA(4-) + formate in the intracellular. Acetyl-CoA:formate C-acetyltransferase (EC 1.97.1.4, 2.3.1.54), encoded by Paes_1439.
- H2O + acetyl-CoA(4-) <-> H(+) + CoA + acetate in the intracellular. Acetyl-CoA hydrolase (EC 3.1.2.1), encoded by MetaCyc_GHUT_2304_MONOMER.
- CoA + acetyl phosphate(2-) <-> acetyl-CoA(4-) + phosphate in the intracellular. acetyl-CoA:phosphate acetyltransferase (EC 2.3.1.8), no gene assigned.
- succinate(2-) + Ubiquinone <-> Ubiquinol + fumarate(2-) in the intracellular. Succinate:ubiquinone oxidoreductase (EC 1.3.5.1), encoded by Paes_0248 or Paes_0249 or Paes_0762 or Paes_2255 or Paes_2256 or Paes_2257.

Genes: Paes_1918, MetaCyc_GHUT_1905_MONOMER, MetaCyc_GHUT_1966_MONOMER, Paes_1439, Paes_0295, Paes_0296, Paes_1454, Paes_1455, Paes_0052, MetaCyc_GHUT_53_MONOMER, Paes_0904, MetaCyc_GHUT_939_MONOMER, Paes_1603, MetaCyc_GHUT_1471_MONOMER, Paes_0916, Paes_0917, Paes_0183, Paes_0736, Paes_0739, MetaCyc_GHUT_191_MONOMER, MetaCyc_GHUT_763_MONOMER, MetaCyc_GHUT_760_MONOMER, Paes_1624, Paes_1621, MetaCyc_GHUT_1666_MONOMER, Paes_0479, MetaCyc_GHUT_496_MONOMER, Paes_0708, Paes_0246, Paes_0504, Paes_0290, Paes_0291, Paes_0294, Paes_1839, Paes_0122, Paes_0742, Paes_0743, Paes_0531, MetaCyc_GHUT_1495_MONOMER, Paes_2009, MetaCyc_GHUT_521_MONOMER, Paes_0248, Paes_0249, Paes_0762, Paes_2255, Paes_2256, Paes_2257, MetaCyc_GHUT_1648_MONOMER, MetaCyc_GHUT_2304_MONOMER